Carbon fixation in photosynthetic organisms in Lactobacillus sp. HMSC068B07
Subsystem of Lactobacillus sp. HMSC068B07 (Tjmoutinho/Lactobacillus), a genome-scale metabolic model of Lactobacillus sp. HMSC068B07. It holds 3 reactions and 5 genes.
The model file names no subsystems; reactions are grouped by the subsystem or pathway that their identifiers have in BiGG, VMH, KEGG or MetaCyc, so a group may be only a fragment of its pathway.

1. Sedoheptulose 1,7-bisphosphate D-glyceraldehyde-3-phosphate-lyase, EC 4.1.2.-, 4.1.2.13
   Sedoheptulose 1,7-bisphosphate <=> Glycerone-phosphate + D-Erythrose4-phosphate  (cytosol)
   Genes: 1715120_._3_._peg_._2337 or 1715120_._3_._peg_._34 or 1715120_._3_._peg_._868

2. Sedoheptulose 1,7-bisphosphate 1-phosphohydrolase, EC 3.1.3.11, 3.1.3.37
   H2O + Sedoheptulose 1,7-bisphosphate => Phosphate + Sedoheptulose7-phosphate  (cytosol)
   Genes: 1715120_._3_._peg_._1808

3. D-fructose-6-phosphate D-erythrose-4-phosphate-lyase (adding phosphate; acetyl-phosphate-forming), EC 4.1.2.22
   Phosphate + D-fructose-6-phosphate => H2O + Acetylphosphate + D-Erythrose4-phosphate  (cytosol)
   Genes: 1715120_._3_._peg_._2350

Genes: 1715120_._3_._peg_._2337, 1715120_._3_._peg_._34, 1715120_._3_._peg_._868, 1715120_._3_._peg_._1808, 1715120_._3_._peg_._2350